Aromatic Compound degradation in Acinetobacter johnsonii XBB1
Subsystem of EMBL GEMs Acinetobacter johnsonii XBB1, a genome-scale metabolic model of Acinetobacter johnsonii XBB1. It holds 4 reactions and 1 gene.
The model file names no subsystems; reactions are grouped by the subsystem or pathway that their identifiers have in BiGG, VMH, KEGG or MetaCyc, so a group may be only a fragment of its pathway.

1. Benzoylsuccinyl-CoA thiolase
   CoA + 4 H+ + O-Succinylbenzoyl-CoA <=> Succinyl-CoA + Benzoyl-CoA  (cytosol)

2. Succinyl:benzoate CoA transferase
   4 H+ + Succinyl-CoA + Benzoate <=> Succinate + Benzoyl-CoA  (cytosol)

3. Benzyl alcohol dehydrogenase, EC 1.1.1.90
   NAD+ + Benzyl alcohol <=> H+ + NADH + Benzaldehyde  (cytosol)
   Genes: WP_019838318.1

4. Benzaldehyde dehydrogenase, EC 1.2.1.29
   H2O + NAD+ + Benzaldehyde => 2 H+ + NADH + Benzoate  (cytosol)